Pathway: Valine, leucine and isoleucine biosynthesis - Enterobacter sp. JBIWA008
KEGG pathway env00290
Organism: Enterobacter sp. JBIWA008 (Prokaryotes > Bacteria > Enterobacteria > Enterobacter)
Derived from the reference map by orthology, which does not show that the pathway is active here.
Only part of this genome's gene assignments is listed here.
Class: Metabolism > Amino acid metabolism

Isoleucine biosynthesis, threonine => 2-oxobutanoate => isoleucine (module M00570, complete in this genome):
(1) L-Threonine => 2-Oxobutanoate. L-Threonine <=> 2-Oxobutanoate + Ammonia (R00996, EC 4.3.1.19). Catalysed by threonine dehydratase: tdcB (KGP24_20380), ilvA (KGP24_22435).
(2) 2-Oxobutanoate => (S)-2-Aceto-2-hydroxybutanoate. Pyruvate + 2-Oxobutanoate <=> (S)-2-Aceto-2-hydroxybutanoate + CO2 (R08648, EC 2.2.1.6). Catalysed by acetolactate synthase I/II/III large subunit: ilvB (KGP24_00160), ilvI (KGP24_03750); acetolactate synthase I/III small subunit: ilvN (KGP24_00165), ilvN (KGP24_03755); acetolactate synthase II small subunit: ilvM (KGP24_22450).
(3) (S)-2-Aceto-2-hydroxybutanoate <=> (R)-3-Hydroxy-3-methyl-2-oxopentanoate. Reaction R05069.
(4) (R)-3-Hydroxy-3-methyl-2-oxopentanoate <=> (R)-2,3-Dihydroxy-3-methylpentanoate. Reaction R05068.
(5) (R)-2,3-Dihydroxy-3-methylpentanoate => (S)-3-Methyl-2-oxopentanoic acid. Reaction R05070.
(6) (S)-3-Methyl-2-oxopentanoic acid => L-Isoleucine. L-Isoleucine + 2-Oxoglutarate <=> (S)-3-Methyl-2-oxopentanoic acid + L-Glutamate (R02199, EC 2.6.1.42). Catalysed by branched-chain amino acid aminotransferase: ilvE (KGP24_22445).

Isoleucine biosynthesis, pyruvate => 2-oxobutanoate (module M00535, partly present):
(1) Pyruvate => (R)-2-Methylmalate. Reaction R07399.
(2) (R)-2-Methylmalate => 2-Methylmaleate. (R)-2-Methylmalate <=> 2-Methylmaleate + H2O (R03896, EC 4.2.1.35). Catalysed by 3-isopropylmalate/(R)-2-methylmalate dehydratase large subunit: leuC (KGP24_03725); 3-isopropylmalate/(R)-2-methylmalate dehydratase small subunit: leuD (KGP24_03720).
(3) 2-Methylmaleate => D-erythro-3-Methylmalate. 2-Methylmaleate + H2O <=> D-erythro-3-Methylmalate (R03898, EC 4.2.1.35). Catalysed by 3-isopropylmalate/(R)-2-methylmalate dehydratase large subunit: leuC; 3-isopropylmalate/(R)-2-methylmalate dehydratase small subunit: leuD.
(4) D-erythro-3-Methylmalate => 2-Oxobutanoate. 2-Oxobutanoate + CO2 + NADH + H+ <=> D-erythro-3-Methylmalate + NAD+ (R00994, EC 1.1.1.85). Catalysed by 3-isopropylmalate dehydrogenase: leuB (KGP24_03730).

Leucine biosynthesis, 2-oxoisovalerate => 2-oxoisocaproate (module M00432, partly present):
(1) 3-Methyl-2-oxobutanoic acid + Acetyl-CoA => alpha-Isopropylmalate. Reaction R01213.
(2) alpha-Isopropylmalate <=> (2R,3S)-3-Isopropylmalate. alpha-Isopropylmalate <=> 2-Isopropylmaleate + H2O (R03968, EC 4.2.1.33). Catalysed by 3-isopropylmalate/(R)-2-methylmalate dehydratase large subunit: leuC; 3-isopropylmalate/(R)-2-methylmalate dehydratase small subunit: leuD. Then: (2R,3S)-3-Isopropylmalate <=> 2-Isopropylmaleate + H2O (R04001, EC 4.2.1.33). Catalysed by 3-isopropylmalate/(R)-2-methylmalate dehydratase large subunit: leuC; 3-isopropylmalate/(R)-2-methylmalate dehydratase small subunit: leuD.
(3) (2R,3S)-3-Isopropylmalate => 4-Methyl-2-oxopentanoate. (2R,3S)-3-Isopropylmalate + NAD+ <=> (2S)-2-Isopropyl-3-oxosuccinate + NADH + H+ (R04426, EC 1.1.1.85). Catalysed by 3-isopropylmalate dehydrogenase: leuB. Then: 4-Methyl-2-oxopentanoate + CO2 <=> (2S)-2-Isopropyl-3-oxosuccinate (R01652). Non-enzymatic.

Further reactions:
- Pyruvate => (S)-2-Acetolactate. (S)-2-Acetolactate + CO2 <=> 2 Pyruvate (R00226, EC 2.2.1.6). Catalysed by acetolactate synthase I/II/III large subunit: ilvB, ilvI; acetolactate synthase I/III small subunit: ilvN; acetolactate synthase II small subunit: ilvM.
- 3-Methyl-2-oxobutanoic acid => L-Valine. L-Valine + 2-Oxoglutarate <=> 3-Methyl-2-oxobutanoic acid + L-Glutamate (R01214, EC 2.6.1.42). Catalysed by branched-chain amino acid aminotransferase: ilvE.
- 3-Methyl-2-oxobutanoic acid <=> L-Valine. L-Valine + Pyruvate <=> 3-Methyl-2-oxobutanoic acid + L-Alanine (R01215, EC 2.6.1.66). Catalysed by valine--pyruvate aminotransferase: avtA (KGP24_01045); alanine-synthesizing transaminase: alaA (KGP24_16010).
- L-Leucine <=> 4-Methyl-2-oxopentanoate. L-Leucine + 2-Oxoglutarate <=> 4-Methyl-2-oxopentanoate + L-Glutamate (R01090, EC 2.6.1.42). Catalysed by branched-chain amino acid aminotransferase: ilvE.

Modules complete in this genome:
- Isoleucine biosynthesis, threonine => 2-oxobutanoate => isoleucine (M00570)
